One subsystem of Anoxybacillus_SEED_model (itsamit/GCM), a genome-scale metabolic model of an organism or community that the file does not name: 3 reactions and 1 gene.
The model file names no subsystems; reactions are grouped by the subsystem or pathway that their identifiers have in BiGG, VMH, KEGG or MetaCyc, so a group may be only a fragment of its pathway.

1. rxn07680, EC 1.1.1.211, 1.1.1.35
   NAD + 3-Hydroxy-OPC8-CoA <-> NADH + H+ + 3-Oxo-OPC8-CoA  (cytosol_0)
   Genes: fig|6666666.1000596.peg.3846

2. rxn07688, EC 1.1.1.211, 1.1.1.35
   NAD + 3-Hydroxy-OPC4-CoA <-> NADH + H+ + 3-Oxo-OPC4-CoA  (cytosol_0)
   Genes: fig|6666666.1000596.peg.3846

3. rxn07684, EC 1.1.1.211, 1.1.1.35
   NAD + 3-Hydroxy-OPC6-CoA <-> NADH + H+ + 3-Oxo-OPC6-CoA  (cytosol_0)
   Genes: fig|6666666.1000596.peg.3846

Subsystem: alpha-Linolenic acid metabolism